Naphthalene degradation in Bacillus cereus 03BB102
Subsystem of AGORA2 Bacillus cereus 03BB102, a genome-scale metabolic model of Bacillus cereus 03BB102, version 2.01. It holds 5 reactions and 5 genes.

- 4-Hydroxymethylsalicylate + 2 H+ + NADH + O2 -> 4-Hydroxymethylcatechol + CO2 + H2O + NAD+ in the cytosol. salicylate,NADH:oxygen oxidoreductase (EC 1.14.13.1), encoded by AS54_RS12210.
- 2 H+ + m-Cresotic acid + NADH + O2 -> 4-Methylcatechol + CO2 + H2O + NAD+ in the cytosol. salicylate,NADH:oxygen oxidoreductase (EC 1.14.13.1), encoded by AS54_RS12210.
- 2-Methylnaphthalene + Fumarate -> Naphthyl-2-methyl-succinic acid in the cytosol. Spore photoproduct lyase (EC 4.1.99.-), encoded by AS54_RS22250 or WP_000802122.1.
- Naphthyl-2-methyl-succinic acid + Succinyl-CoA <-> Naphthyl-2-methyl-succinyl-CoA + Succinate in the cytosol. Acetyl-CoA:acetoacetyl-CoA transferase, alpha subunit (EC 2.8.3.8) (EC 2.8.3.-), encoded by AS54_RS12800 and AS54_RS12805.
- 3-Methylsalicylate + 2 H+ + NADH + O2 -> 3-Methylcatechol + CO2 + H2O + NAD+ in the cytosol. salicylate,NADH:oxygen oxidoreductase (EC 1.14.13.1), encoded by AS54_RS12210.